# Cardiolipin Biosynthesis CL(10:0/i-18:0/18:2(9Z,11Z)/18:2(9Z,11Z)) (SMP0605476)

Organism: Rattus norvegicus
Category: Metabolite Pathway / Metabolic
Propagated by homology from SMP0182062

## Summary
Cardiolipin (CL) is an important component of the inner mitochondrial membrane where it constitutes about 20% of the total lipid composition. It is essential for the optimal function of numerous enzymes that are involved in mitochondrial energy metabolism (Wikipedia). Cardiolipin biosynthesis occurs mainly in the mitochondria, but there also exists an alternative synthesis route for CDP-diacylglycerol that takes place in the endoplasmic reticulum. This second route may supplement this pathway. All membrane-localized enzymes are coloured dark green in the image. First, dihydroxyacetone phosphate (or glycerone phosphate) from glycolysis is used by the cytosolic enzyme glycerol-3-phosphate dehydrogenase [NAD(+)] to synthesize sn-glycerol 3-phosphate. Second, the mitochondrial outer membrane enzyme glycerol-3-phosphate acyltransferase esterifies an acyl-group to the sn-1 position of sn-glycerol 3-phosphate to form 1-acyl-sn-glycerol 3-phosphate (lysophosphatidic acid or LPA). Third, the enzyme 1-acyl-sn-glycerol-3-phosphate acyltransferase converts LPA into phosphatidic acid (PA or 1,2-diacyl-sn-glycerol 3-phosphate) by esterifying an acyl-group to the sn-2 position of the glycerol backbone. PA is then transferred to the inner mitochondrial membrane to continue cardiolipin synthesis. Fourth, magnesium-dependent phosphatidate cytidylyltransferase catalyzes the conversion of PA into CDP-diacylglycerol. Fifth, CDP-diacylglycerol--glycerol-3-phosphate 3-phosphatidyltransferase synthesizes phosphatidylglycerophosphate (PGP). Sixth, phosphatidylglycerophosphatase and protein-tyrosine phosphatase dephosphorylates PGP to form phosphatidylglycerol (PG). Last, cardiolipin synthase catalyzes the synthesis of cardiolipin by transferring a phosphatidyl group from a second CDP-diacylglycerol to PG. It requires a divalent metal cation cofactor.

## References
PMID 15057822, PMID 22673903, PMID 15489334, PMID 15632090